Aminoacyl-tRNA biosynthesis - Lacticaseibacillus paracasei LC2W
KEGG pathway lce00970
Organism: Lacticaseibacillus paracasei LC2W (Prokaryotes > Bacteria > Bacilli > Lacticaseibacillus)
The steps and any description are KEGG's general ones. This genome's genes are matched to them by orthology.
Class: Genetic Information Processing > Translation

## Reactions
* L-Asparaginyl-tRNA(Asn) => L-Aspartyl-tRNA(Asn). L-Asparaginyl-tRNA(Asn) + L-Glutamate + Orthophosphate + ADP <=> L-Aspartyl-tRNA(Asn) + L-Glutamine + ATP + H2O (R04212, EC 6.3.5.6). Catalysed by aspartyl-tRNA(Asn)/glutamyl-tRNA(Gln) amidotransferase subunit A: gatA (LC2W_1218); aspartyl-tRNA(Asn)/glutamyl-tRNA(Gln) amidotransferase subunit B: LC2W_1219; aspartyl-tRNA(Asn)/glutamyl-tRNA(Gln) amidotransferase subunit C: LC2W_1217.
* L-Glutamate => L-Glutamyl-tRNA(Gln). ATP + L-Glutamate + tRNA(Gln) <=> AMP + Diphosphate + L-Glutamyl-tRNA(Gln) (R03651, EC 6.1.1.24). Catalysed by nondiscriminating glutamyl-tRNA synthetase: gltX (LC2W_2476).
* Glutaminyl-tRNA => L-Glutamyl-tRNA(Gln). Glutaminyl-tRNA + L-Glutamate + Orthophosphate + ADP <=> L-Glutamyl-tRNA(Gln) + L-Glutamine + ATP + H2O (R03905, EC 6.3.5.7). Catalysed by aspartyl-tRNA(Asn)/glutamyl-tRNA(Gln) amidotransferase subunit A: gatA; aspartyl-tRNA(Asn)/glutamyl-tRNA(Gln) amidotransferase subunit B: LC2W_1219; aspartyl-tRNA(Asn)/glutamyl-tRNA(Gln) amidotransferase subunit C: LC2W_1217.
* L-Glutamate => L-Glutamyl-tRNA(Glu). tRNA(Glu) + L-Glutamate + ATP <=> L-Glutamyl-tRNA(Glu) + Diphosphate + AMP (R05578, EC 6.1.1.24). Catalysed by nondiscriminating glutamyl-tRNA synthetase: gltX.

## Other genes on the map
* LC2W_t02: tRNA-Ala [K14218]
* LC2W_t03: tRNA-Ala [K14218]
* LC2W_t43: tRNA-Ala [K14218]
* LC2W_t54: tRNA-Ala [K14218]
* LC2W_t01: tRNA-Arg [K14219]
* LC2W_t08: tRNA-Arg [K14219]
* LC2W_t31: tRNA-Arg [K14219]
* LC2W_t32: tRNA-Arg [K14219]
* LC2W_t36: tRNA-Arg [K14219]
* LC2W_t48: tRNA-Arg [K14219]
* LC2W_t28: tRNA-Asn [K14220]
* LC2W_t42: tRNA-Asn [K14220]
* LC2W_t45: tRNA-Asn [K14220]
* LC2W_t13: tRNA-Asp [K14221]
* LC2W_t20: tRNA-Asp [K14221]
* LC2W_t26: tRNA-Cys [K14222]
* LC2W_t25: tRNA-Gln [K14223]
* LC2W_t34: tRNA-Gln [K14223]
* LC2W_t18: tRNA-Glu [K14224]
* LC2W_t33: tRNA-Glu [K14224]
* LC2W_t41: tRNA-Glu [K14224]
* LC2W_t07: tRNA-Gly [K14225]
* LC2W_t15: tRNA-Gly [K14225]
* LC2W_t37: tRNA-Gly [K14225]
* LC2W_t47: tRNA-Gly [K14225]
* LC2W_t50: tRNA-Gly [K14225]
* LC2W_t24: tRNA-His [K14226]
* LC2W_t16: tRNA-Ile [K14227]
* LC2W_t44: tRNA-Ile [K14227]
* LC2W_t55: tRNA-Ile [K14227]
* LC2W_t27: tRNA-Leu [K14228]
* LC2W_t30: tRNA-Leu [K14228]
* LC2W_t38: tRNA-Leu [K14228]
* LC2W_t49: tRNA-Leu [K14228]
* LC2W_t51: tRNA-Leu [K14228]
* LC2W_t05: tRNA-Lys [K14229]
* LC2W_t52: tRNA-Lys [K14229]
* LC2W_t57: tRNA-Lys [K14229]
* LC2W_t10: tRNA-Met [K14230]
* LC2W_t11: tRNA-Met [K14230]
* LC2W_t12: tRNA-Met [K14230]
* LC2W_t19: tRNA-Met [K14230]
* LC2W_t14: tRNA-Phe [K14231]
* LC2W_t21: tRNA-Phe [K14231]
* LC2W_t09: tRNA-Pro [K14232]
* LC2W_t46: tRNA-Pro [K14232]
* LC2W_t17: tRNA-Ser [K14233]
* LC2W_t35: tRNA-Ser [K14233]
* LC2W_t58: tRNA-Ser [K14233]
* LC2W_t06: tRNA-Thr [K14234]
* LC2W_t40: tRNA-Thr [K14234]
* LC2W_t56: tRNA-Thr [K14234]
* LC2W_t23: tRNA-Trp [K14235]
* LC2W_t22: tRNA-Tyr [K14236]
* LC2W_t39: tRNA-Tyr [K14236]
* LC2W_t04: tRNA-Val [K14237]
* LC2W_t29: tRNA-Val [K14237]
* LC2W_t53: tRNA-Val [K14237]
